One subsystem of ModelinRefCondition_hgbam_c (bgoli/cbmpy-dev), a genome-scale metabolic model of an organism or community that the file does not name: 6 reactions.
The model file names no subsystems; reactions are grouped by the subsystem or pathway that their identifiers have in BiGG, VMH, KEGG or MetaCyc, so a group may be only a fragment of its pathway.

1. alanine racemase, EC 5.1.1.1
   L-Alanine <=> D-Alanine  (cytosol)

2. aspartate-semialdehyde dehydrogenase, irreversible
   H+ + NADPH + 4-Phospho-L-aspartate => NADP+ + Phosphate + L-Aspartate 4-semialdehyde  (cytosol)

3. L-asparaginase, EC 3.5.1.1, 3.5.1.38, 3.5.5.4
   H2O + L-Asparagine => L-Aspartate + Ammonium  (cytosol)

4. aspartate transaminase, EC 2.6.1.1
   2-Oxoglutarate + L-Aspartate <=> L-Glutamate + Oxaloacetate  (cytosol)

5. L-aspartate oxidase, EC 1.4.3.16, 1.4.3.2
   L-Aspartate + H2O + O2 => Ammonium + Oxaloacetate + Hydrogen peroxide  (cytosol)

6. asparagine synthase (glutamine-hydrolysing), EC 6.3.5.4
   ATP + H2O + L-Glutamine + L-Aspartate => H+ + Diphosphate + L-Glutamate + AMP + L-Asparagine  (cytosol)

Subsystem: Alanine and Aspartate Metabolism